One subsystem of Serratia_liquefaciens_S45_bc45__testmultiplegenomes_RAST_fbamodel_SEED_model (TheMEMOLab/SalmonMicrobialGenomeAtlas_SMGA), a genome-scale metabolic model of Serratia liquefaciens: 7 reactions and 11 genes.
The model file names no subsystems; reactions are grouped by the subsystem or pathway that their identifiers have in BiGG, VMH, KEGG or MetaCyc, so a group may be only a fragment of its pathway.

reaction | equation | compartment | EC | gene rule | PMID
1,4-dihydroxy-2-naphthoate octaprenyltransferase | 1-4-Dihydroxy-2-naphthoate + Farnesylfarnesylgeraniol → CO2 + PPi + 2-Demethylmenaquinol 8 | cytosol_0 | 2.5.1.74 | Serratia_liquefaciens_S45_bc45__testmultiplegenomes.RAST.CDS.2060 | -
S-adenosylmethione:2-demthylmenaquinole methyltransferase (menaquinone 8) | S-Adenosyl-L-methionine + 2-Demethylmenaquinol 8 ⇌ S-Adenosyl-homocysteine + H+ + Menaquinol 8 | cytosol_0 | 2.1.1.163 | Serratia_liquefaciens_S45_bc45__testmultiplegenomes.RAST.CDS.1662 | -
5 demethylubiquinone 8 methyltransferase | S-Adenosyl-L-methionine + 2-Octaprenyl-3-methyl-5-hydroxy-6-methoxy-1,4-benzoquinol ⇌ S-Adenosyl-homocysteine + H+ + Ubiquinol-8 | cytosol_0 | 2.1.1.64 | Serratia_liquefaciens_S45_bc45__testmultiplegenomes.RAST.CDS.3608 or Serratia_liquefaciens_S45_bc45__testmultiplegenomes.RAST.CDS.3609 | -
2-Octaprenyl-6-methoxy-benzoquinol methylase | S-Adenosyl-L-methionine + 2-Octaprenyl-6-methoxy-1,4-benzoquinol ⇌ S-Adenosyl-homocysteine + H+ + 2-Octaprenyl3-methyl-6-methoxy- 1,4-benzoquinol | cytosol_0 | 2.1.1.201 | Serratia_liquefaciens_S45_bc45__testmultiplegenomes.RAST.CDS.1662 | -
GTP 7,8-8,9-dihydrolase | H2O + GTP → Formate + H+ + 7,8-Dihydroneopterin 3'-triphosphate | cytosol_0 | 3.5.4.16 | Serratia_liquefaciens_S45_bc45__testmultiplegenomes.RAST.CDS.4402 or Serratia_liquefaciens_S45_bc45__testmultiplegenomes.RAST.CDS.227 | -
rxn00418 | ATP + L-Serine → PPi + (L-Seryl)adenylate | cytosol_0 | 2.7.7.- | Serratia_liquefaciens_S45_bc45__testmultiplegenomes.RAST.CDS.3425 or Serratia_liquefaciens_S45_bc45__testmultiplegenomes.RAST.CDS.3424 | -
ATP:2,3-dihydroxybenzoate adenylyltransferase | ATP + 2,3-Dihydroxybenzoate → PPi + (2,3-Dihydroxybenzoyl)adenylate | cytosol_0 | 2.7.7.58 | Serratia_liquefaciens_S45_bc45__testmultiplegenomes.RAST.CDS.3432 or Serratia_liquefaciens_S45_bc45__testmultiplegenomes.RAST.CDS.3431 or Serratia_liquefaciens_S45_bc45__testmultiplegenomes.RAST.CDS.3433 | -

Genes: Serratia_liquefaciens_S45_bc45__testmultiplegenomes.RAST.CDS.2060, Serratia_liquefaciens_S45_bc45__testmultiplegenomes.RAST.CDS.3608, Serratia_liquefaciens_S45_bc45__testmultiplegenomes.RAST.CDS.3609, Serratia_liquefaciens_S45_bc45__testmultiplegenomes.RAST.CDS.4402, Serratia_liquefaciens_S45_bc45__testmultiplegenomes.RAST.CDS.227, Serratia_liquefaciens_S45_bc45__testmultiplegenomes.RAST.CDS.3425, Serratia_liquefaciens_S45_bc45__testmultiplegenomes.RAST.CDS.3424, Serratia_liquefaciens_S45_bc45__testmultiplegenomes.RAST.CDS.1662, Serratia_liquefaciens_S45_bc45__testmultiplegenomes.RAST.CDS.3432, Serratia_liquefaciens_S45_bc45__testmultiplegenomes.RAST.CDS.3431, Serratia_liquefaciens_S45_bc45__testmultiplegenomes.RAST.CDS.3433

Subsystem: superpathway of chorismate metabolism